Transport, periplasmatic in Escherichia coli KTE208 (part 3 of 6)
Subsystem of AGORA2 Escherichia coli KTE208, a genome-scale metabolic model of Escherichia coli KTE208, version 2.01. It holds 1149 reactions.

376. Glucuronate transport in via proton symport cerivastatin-M1-glucuronide, periplasmatic
   cerivastatin-M1-glucuronide [periplasm] + proton [periplasm] -> cerivastatin-M1-glucuronide [cytosol] + proton [cytosol]

377. cerivastatin-M23-glucuronide diffusion extracellular to periplasm
   cerivastatin-M23-glucuronide [extracellular space] <-> cerivastatin-M23-glucuronide [periplasm]

378. Glucuronate transport in via proton symport cerivastatin-M23-glucuronide, periplasmatic
   cerivastatin-M23-glucuronide [periplasm] + proton [periplasm] -> cerivastatin-M23-glucuronide [cytosol] + proton [cytosol]

379. Cytidine diffusion extracellular to periplasm
   Cytidine [extracellular space] <-> Cytidine [periplasm]

380. cytidine transport in via proton symport, periplasmatic
   Cytidine [periplasm] + proton [periplasm] -> Cytidine [cytosol] + proton [cytosol]

381. Cytidine Transport in via Sodium Symport, periplasmatic
   Cytidine [periplasm] + Sodium [periplasm] -> Cytidine [cytosol] + Sodium [cytosol]

382. Clonazepam diffusion extracellular to periplasm
   Clonazepam [extracellular space] <-> Clonazepam [periplasm]

383. Deaminated Amiodarone Glucuronide (M14) diffusion extracellular to periplasm
   Deaminated Amiodarone Glucuronide (M14) [extracellular space] <-> Deaminated Amiodarone Glucuronide (M14) [periplasm]

384. Glucuronate transport in via proton symport Deaminated Amiodarone Glucuronide (M14), periplasmatic
   Deaminated Amiodarone Glucuronide (M14) [periplasm] + proton [periplasm] -> Deaminated Amiodarone Glucuronide (M14) [cytosol] + proton [cytosol]

385. beta-glucuronidase reaction product export Deaminated Amiodarone (M5), periplasmatic
   Deaminated Amiodarone (M5) [cytosol] -> Deaminated Amiodarone (M5) [periplasm]

386. Deaminated Amiodarone (M5) diffusion extracellular to periplasm
   Deaminated Amiodarone (M5) [extracellular space] <-> Deaminated Amiodarone (M5) [periplasm]

387. 2-deoxyadenosine diffusion extracellular to periplasm
   2-deoxyadenosine [extracellular space] <-> 2-deoxyadenosine [periplasm]

388. deoxyadenosine transport in via proton symport reversible, periplasmatic
   2-deoxyadenosine [periplasm] + proton [periplasm] <-> 2-deoxyadenosine [cytosol] + proton [cytosol]

389. Diclofenac Acyl Glucuronide diffusion extracellular to periplasm
   Diclofenac Acyl Glucuronide [extracellular space] <-> Diclofenac Acyl Glucuronide [periplasm]

390. Glucuronate transport in via proton symport Diclofenac Acyl Glucuronide, periplasmatic
   Diclofenac Acyl Glucuronide [periplasm] + proton [periplasm] -> Diclofenac Acyl Glucuronide [cytosol] + proton [cytosol]

391. beta-glucuronidase reaction product export Diclofenac, periplasmatic
   Diclofenac [cytosol] -> Diclofenac [periplasm]

392. Diclofenac diffusion extracellular to periplasm
   Diclofenac [extracellular space] <-> Diclofenac [periplasm]

393. deoxycholic acid diffusion extracellular to periplasm
   deoxycholic acid [extracellular space] <-> deoxycholic acid [periplasm]

394. Deoxycytidine diffusion extracellular to periplasm
   Deoxycytidine [extracellular space] <-> Deoxycytidine [periplasm]

395. deoxycytidine transport in via proton symport reversible, periplasmatic
   Deoxycytidine [periplasm] + proton [periplasm] <-> Deoxycytidine [cytosol] + proton [cytosol]

396. Di-N-Desethylamiodarone Glucuronide Conjugate (DDEA_Glc)  diffusion extracellular to periplasm
   Di-N-Desethylamiodarone Glucuronide Conjugate (DDEA_Glc) [extracellular space] <-> Di-N-Desethylamiodarone Glucuronide Conjugate (DDEA_Glc) [periplasm]

397. Glucuronate transport in via proton symport Di-N-Desethylamiodarone Glucuronide Conjugate (DDEA_Glc), periplasmatic
   Di-N-Desethylamiodarone Glucuronide Conjugate (DDEA_Glc) [periplasm] + proton [periplasm] -> Di-N-Desethylamiodarone Glucuronide Conjugate (DDEA_Glc) [cytosol] + proton [cytosol]

398. beta-glucuronidase reaction product export Di-N-Desethylamiodarone (DDEA), periplasmatic
   Di-N-Desethylamiodarone (DDEA) [cytosol] -> Di-N-Desethylamiodarone (DDEA) [periplasm]

399. Di-N-Desethylamiodarone (DDEA)  diffusion extracellular to periplasm
   Di-N-Desethylamiodarone (DDEA) [extracellular space] <-> Di-N-Desethylamiodarone (DDEA) [periplasm]

400. Desmethylastemozole Glucuronide diffusion extracellular to periplasm
   Desmethylastemozole Glucuronide [extracellular space] <-> Desmethylastemozole Glucuronide [periplasm]

401. Glucuronate transport in via proton symport Desmethylastemozole Glucuronide, periplasmatic
   Desmethylastemozole Glucuronide [periplasm] + proton [periplasm] -> Desmethylastemozole Glucuronide [cytosol] + proton [cytosol]

402. beta-glucuronidase reaction product export Desmethylastemizole, periplasmatic
   Desmethylastemizole [cytosol] -> Desmethylastemizole [periplasm]

403. Desmethylastemizole diffusion extracellular to periplasm
   Desmethylastemizole [extracellular space] <-> Desmethylastemizole [periplasm]

404. Gemcitabine diffusion extracellular to periplasm
   Gemcitabine [extracellular space] <-> Gemcitabine [periplasm]

405. Cytidine Deaminase (Gemcitabine), periplasmatic
   Gemcitabine + Water + proton -> 2,2-Difluorodeoxyuridine + Ammonium  (periplasm)

406. 2,2-Difluorodeoxyuridine diffusion extracellular to periplasm
   2,2-Difluorodeoxyuridine [extracellular space] <-> 2,2-Difluorodeoxyuridine [periplasm]

407. glycochenodeoxycholate diffusion extracellular to periplasm
   glycochenodeoxycholate [extracellular space] <-> glycochenodeoxycholate [periplasm]

408. Deoxyguanosine diffusion extracellular to periplasm
   Deoxyguanosine [extracellular space] <-> Deoxyguanosine [periplasm]

409. deoxyguanosine transport in via proton symport, periplasmatic
   Deoxyguanosine [periplasm] + proton [periplasm] -> Deoxyguanosine [cytosol] + proton [cytosol]

410. 5,6-Dihydro-5-fluorouracil diffusion extracellular to periplasm
   5,6-Dihydro-5-fluorouracil [extracellular space] <-> 5,6-Dihydro-5-fluorouracil [periplasm]

411. 5,6-Dihydro 5-Fluoro Uracil Transport via Faciliated Diffusion, periplasmatic
   5,6-Dihydro-5-fluorouracil [periplasm] <-> 5,6-Dihydro-5-fluorouracil [cytosol]

412. 2,3-dihydroxicinnamic acid diffusion extracellular to periplasm
   2,3-dihydroxicinnamic acid [extracellular space] <-> 2,3-dihydroxicinnamic acid [periplasm]

413. 2,3-dihydroxicinnamic acid transport in via proton symport reversible, periplasmatic
   2,3-dihydroxicinnamic acid [periplasm] + proton [periplasm] <-> 2,3-dihydroxicinnamic acid [cytosol] + proton [cytosol]

414. 3-(2,3-Dihydroxyphenyl)propanoate diffusion extracellular to periplasm
   3-(2,3-Dihydroxyphenyl)propanoate [extracellular space] <-> 3-(2,3-Dihydroxyphenyl)propanoate [periplasm]

415. 3-(2,3-Dihydroxyphenyl)propanoate transport in via proton symport reversible, periplasmatic
   3-(2,3-Dihydroxyphenyl)propanoate [periplasm] + proton [periplasm] <-> 3-(2,3-Dihydroxyphenyl)propanoate [cytosol] + proton [cytosol]

416. Digoxin 16-Glucuronide diffusion extracellular to periplasm
   Digoxin 16-Glucuronide [extracellular space] <-> Digoxin 16-Glucuronide [periplasm]

417. Glucuronate transport in via proton symport Digoxin 16-Glucuronide, periplasmatic
   Digoxin 16-Glucuronide [periplasm] + proton [periplasm] -> Digoxin 16-Glucuronide [cytosol] + proton [cytosol]

418. beta-glucuronidase reaction product export Digoxin, periplasmatic
   Digoxin [cytosol] -> Digoxin [periplasm]

419. Digoxin diffusion extracellular to periplasm
   Digoxin [extracellular space] <-> Digoxin [periplasm]

420. Deoxyinosine diffusion extracellular to periplasm
   Deoxyinosine [extracellular space] <-> Deoxyinosine [periplasm]

421. deoxyinosine transport in via proton symport, periplasmatic
   Deoxyinosine [periplasm] + proton [periplasm] -> Deoxyinosine [cytosol] + proton [cytosol]

422. Deleobuvir Glucuronide diffusion extracellular to periplasm
   Deleobuvir Glucuronide [extracellular space] <-> Deleobuvir Glucuronide [periplasm]

423. Glucuronate transport in via proton symport Deleobuvir Glucuronide, periplasmatic
   Deleobuvir Glucuronide [periplasm] + proton [periplasm] -> Deleobuvir Glucuronide [cytosol] + proton [cytosol]

424. beta-glucuronidase reaction product export Deleobuvir, periplasmatic
   Deleobuvir [cytosol] -> Deleobuvir [periplasm]

425. Deleobuvir diffusion extracellular to periplasm
   Deleobuvir [extracellular space] <-> Deleobuvir [periplasm]

426. Dimethylamine diffusion extracellular to periplasm
   Dimethylamine [extracellular space] <-> Dimethylamine [periplasm]

427. Dimethylamine transport via proton symport, reversible, periplasmatic
   Dimethylamine [periplasm] + proton [periplasm] <-> Dimethylamine [cytosol] + proton [cytosol]

428. Dimethyl sulfoxide diffusion extracellular to periplasm
   Dimethyl sulfoxide [extracellular space] <-> Dimethyl sulfoxide [periplasm]

429. Dimethyl sulfide diffusion extracellular to periplasm
   Dimethyl sulfide [extracellular space] <-> Dimethyl sulfide [periplasm]

430. beta-glucuronidase reaction product export 5-O-Desmethyl Donepezil, periplasmatic
   5-O-Desmethyl Donepezil [cytosol] -> 5-O-Desmethyl Donepezil [periplasm]

431. 5-O-Desmethyl Donepezil diffusion extracellular to periplasm
   5-O-Desmethyl Donepezil [extracellular space] <-> 5-O-Desmethyl Donepezil [periplasm]

432. beta-glucuronidase reaction product export 6-O-Desmethyldonepezil, periplasmatic
   6-O-Desmethyldonepezil [cytosol] -> 6-O-Desmethyldonepezil [periplasm]

433. 6-O-Desmethyldonepezil diffusion extracellular to periplasm
   6-O-Desmethyldonepezil [extracellular space] <-> 6-O-Desmethyldonepezil [periplasm]

434. Donepezil Metabolite M11 diffusion extracellular to periplasm
   Donepezil Metabolite M11 [extracellular space] <-> Donepezil Metabolite M11 [periplasm]

435. Glucuronate transport in via proton symport Donepezil Metabolite M11, periplasmatic
   Donepezil Metabolite M11 [periplasm] + proton [periplasm] -> Donepezil Metabolite M11 [cytosol] + proton [cytosol]

436. Donepezil Metabolite M12 diffusion extracellular to periplasm
   Donepezil Metabolite M12 [extracellular space] <-> Donepezil Metabolite M12 [periplasm]

437. Glucuronate transport in via proton symport Donepezil Metabolite M12, periplasmatic
   Donepezil Metabolite M12 [periplasm] + proton [periplasm] -> Donepezil Metabolite M12 [cytosol] + proton [cytosol]

438. Donepezil Metabolite M13 diffusion extracellular to periplasm
   Donepezil Metabolite M13 [extracellular space] <-> Donepezil Metabolite M13 [periplasm]

439. Glucuronate transport in via proton symport Donepezil Metabolite M13, periplasmatic
   Donepezil Metabolite M13 [periplasm] + proton [periplasm] -> Donepezil Metabolite M13 [cytosol] + proton [cytosol]

440. Donepezil Metabolite M14 diffusion extracellular to periplasm
   Donepezil Metabolite M14 [extracellular space] <-> Donepezil Metabolite M14 [periplasm]

441. Glucuronate transport in via proton symport Donepezil Metabolite M14, periplasmatic
   Donepezil Metabolite M14 [periplasm] + proton [periplasm] -> Donepezil Metabolite M14 [cytosol] + proton [cytosol]

442. beta-glucuronidase reaction product export Donepezil Metabolite M9, periplasmatic
   Donepezil Metabolite M9 [cytosol] -> Donepezil Metabolite M9 [periplasm]

443. Donepezil Metabolite M9 diffusion extracellular to periplasm
   Donepezil Metabolite M9 [extracellular space] <-> Donepezil Metabolite M9 [periplasm]

444. Etravarine Dihydroxylated Glucuronide diffusion extracellular to periplasm
   Etravarine Dihydroxylated Glucuronide [extracellular space] <-> Etravarine Dihydroxylated Glucuronide [periplasm]

445. Glucuronate transport in via proton symport Etravarine Dihydroxylated Glucuronide, periplasmatic
   Etravarine Dihydroxylated Glucuronide [periplasm] + proton [periplasm] -> Etravarine Dihydroxylated Glucuronide [cytosol] + proton [cytosol]

446. beta-glucuronidase reaction product export Etravarine Dihydroxylated (M4  M5  M6), periplasmatic
   Etravarine Dihydroxylated (M4, M5, M6) [cytosol] -> Etravarine Dihydroxylated (M4, M5, M6) [periplasm]

447. Etravarine Dihydroxylated (M4, M5, M6) diffusion extracellular to periplasm
   Etravarine Dihydroxylated (M4, M5, M6) [extracellular space] <-> Etravarine Dihydroxylated (M4, M5, M6) [periplasm]

448. Dihydroxyvoriconazole Glucuronide diffusion extracellular to periplasm
   Dihydroxyvoriconazole Glucuronide [extracellular space] <-> Dihydroxyvoriconazole Glucuronide [periplasm]

449. Glucuronate transport in via proton symport Dihydroxyvoriconazole Glucuronide, periplasmatic
   Dihydroxyvoriconazole Glucuronide [periplasm] + proton [periplasm] -> Dihydroxyvoriconazole Glucuronide [cytosol] + proton [cytosol]

450. beta-glucuronidase reaction product export Dihydroxyvoriconazole, periplasmatic
   Dihydroxyvoriconazole [cytosol] -> Dihydroxyvoriconazole [periplasm]

451. Dihydroxyvoriconazole diffusion extracellular to periplasm
   Dihydroxyvoriconazole [extracellular space] <-> Dihydroxyvoriconazole [periplasm]

452. 2-deoxy-D-ribose diffusion extracellular to periplasm
   2-deoxy-D-ribose [extracellular space] <-> 2-deoxy-D-ribose [periplasm]

453. Deoxyribose transport via ABC system, periplasmatic
   ATP [cytosol] + 2-deoxy-D-ribose [periplasm] + Water [cytosol] -> ADP [cytosol] + 2-deoxy-D-ribose [cytosol] + proton [cytosol] + hydrogenphosphate [cytosol]

454. Deoxyuridine diffusion extracellular to periplasm
   Deoxyuridine [extracellular space] <-> Deoxyuridine [periplasm]

455. deoxyuridine transport in via proton symport, periplasmatic
   Deoxyuridine [periplasm] + proton [periplasm] -> Deoxyuridine [cytosol] + proton [cytosol]

456. Dextrorphan O-Glucuronide diffusion extracellular to periplasm
   Dextrorphan O-Glucuronide [extracellular space] <-> Dextrorphan O-Glucuronide [periplasm]

457. Glucuronate transport in via proton symport Dextrorphan O-Glucuronide, periplasmatic
   Dextrorphan O-Glucuronide [periplasm] + proton [periplasm] -> Dextrorphan O-Glucuronide [cytosol] + proton [cytosol]

458. beta-glucuronidase reaction product export Dextrorphan, periplasmatic
   Dextrorphan [cytosol] -> Dextrorphan [periplasm]

459. Dextrorphan diffusion extracellular to periplasm
   Dextrorphan [extracellular space] <-> Dextrorphan [periplasm]

460. Efavirenz Glucuronide diffusion extracellular to periplasm
   Efavirenz Glucuronide [extracellular space] <-> Efavirenz Glucuronide [periplasm]

461. Glucuronate transport in via proton symport Efavirenz Glucuronide, periplasmatic
   Efavirenz Glucuronide [periplasm] + proton [periplasm] -> Efavirenz Glucuronide [cytosol] + proton [cytosol]

462. beta-glucuronidase reaction product export Efavirenz, periplasmatic
   Efavirenz [cytosol] -> Efavirenz [periplasm]

463. Efavirenz diffusion extracellular to periplasm
   Efavirenz [extracellular space] <-> Efavirenz [periplasm]

464. Eltrombopag Glucuronide (M2) diffusion extracellular to periplasm
   Eltrombopag Glucuronide (M2) [extracellular space] <-> Eltrombopag Glucuronide (M2) [periplasm]

465. Glucuronate transport in via proton symport Eltrombopag Glucuronide (M2), periplasmatic
   Eltrombopag Glucuronide (M2) [periplasm] + proton [periplasm] -> Eltrombopag Glucuronide (M2) [cytosol] + proton [cytosol]

466. Eltrombopag M3 (Glucuronide Conjugate) diffusion extracellular to periplasm
   Eltrombopag M3 (Glucuronide Conjugate) [extracellular space] <-> Eltrombopag M3 (Glucuronide Conjugate) [periplasm]

467. Glucuronate transport in via proton symport Eltrombopag M3 (Glucuronide Conjugate), periplasmatic
   Eltrombopag M3 (Glucuronide Conjugate) [periplasm] + proton [periplasm] -> Eltrombopag M3 (Glucuronide Conjugate) [cytosol] + proton [cytosol]

468. Eltrombopag M4 (Glucuronide Conjugate) diffusion extracellular to periplasm
   Eltrombopag M4 (Glucuronide Conjugate) [extracellular space] <-> Eltrombopag M4 (Glucuronide Conjugate) [periplasm]

469. Glucuronate transport in via proton symport Eltrombopag M4 (Glucuronide Conjugate), periplasmatic
   Eltrombopag M4 (Glucuronide Conjugate) [periplasm] + proton [periplasm] -> Eltrombopag M4 (Glucuronide Conjugate) [cytosol] + proton [cytosol]

470. beta-glucuronidase reaction product export Eltrombopag, periplasmatic
   Eltrombopag [cytosol] -> Eltrombopag [periplasm]

471. Eltrombopag diffusion extracellular to periplasm
   Eltrombopag [extracellular space] <-> Eltrombopag [periplasm]

472. 17beta-estradiol 3-glucosiduronic acid diffusion extracellular to periplasm
   17beta-estradiol 3-glucosiduronic acid [extracellular space] <-> 17beta-estradiol 3-glucosiduronic acid [periplasm]

473. Glucuronate transport in via proton symport estradiol-17-glucuronide, periplasmatic
   17beta-estradiol 3-glucosiduronic acid [periplasm] + proton [periplasm] -> 17beta-estradiol 3-glucosiduronic acid [cytosol] + proton [cytosol]

474. beta-glucuronidase reaction product export estradiol, periplasmatic
   Estradiol c [cytosol] -> Estradiol c [periplasm]

475. estradiol diffusion extracellular to periplasm
   Estradiol c [extracellular space] <-> Estradiol c [periplasm]

476. 16-Glucuronide-estriol diffusion extracellular to periplasm
   16-Glucuronide-estriol [extracellular space] <-> 16-Glucuronide-estriol [periplasm]

477. Glucuronate transport in via proton symport estriol-16-glucuronide, periplasmatic
   16-Glucuronide-estriol [periplasm] + proton [periplasm] -> 16-Glucuronide-estriol [cytosol] + proton [cytosol]

478. beta-glucuronidase reaction product export estriol, periplasmatic
   Estriol c [cytosol] -> Estriol c [periplasm]

479. estriol diffusion extracellular to periplasm
   Estriol c [extracellular space] <-> Estriol c [periplasm]

480. estrone 3-glucosiduronic acid diffusion extracellular to periplasm
   estrone 3-glucosiduronic acid [extracellular space] <-> estrone 3-glucosiduronic acid [periplasm]

481. Glucuronate transport in via proton symport Estrone-3-glucuronide, periplasmatic
   estrone 3-glucosiduronic acid [periplasm] + proton [periplasm] -> estrone 3-glucosiduronic acid [cytosol] + proton [cytosol]

482. estrone diffusion extracellular to periplasm
   Estrone cytosol [extracellular space] <-> Estrone cytosol [periplasm]

483. beta-glucuronidase reaction product export estrone, periplasmatic
   Estrone cytosol [cytosol] -> Estrone cytosol [periplasm]

484. etha[c] diffusion extracellular to periplasm
   Ethanolamine [extracellular space] <-> Ethanolamine [periplasm]

485. Ethanolamine transport in via proton symport, periplasmatic
   Ethanolamine [periplasm] + proton [periplasm] -> Ethanolamine [cytosol] + proton [cytosol]

486. ethanesulfonate diffusion extracellular to periplasm
   ethanesulfonate [extracellular space] <-> ethanesulfonate [periplasm]

487. ethanesulfonate transport via ABC system, periplasmatic
   ATP [cytosol] + ethanesulfonate [periplasm] + Water [cytosol] -> ADP [cytosol] + ethanesulfonate [cytosol] + proton [cytosol] + hydrogenphosphate [cytosol]

488. ethanol diffusion extracellular to periplasm
   Ethanol [extracellular space] <-> Ethanol [periplasm]

489. ethanol reversible transport via proton symport, periplasmatic
   Ethanol [periplasm] + proton [periplasm] <-> Ethanol [cytosol] + proton [cytosol]

490. Ezetimibe Glucuronide diffusion extracellular to periplasm
   Ezetimibe Glucuronide [extracellular space] <-> Ezetimibe Glucuronide [periplasm]

491. Glucuronate transport in via proton symport Ezetimibe Glucuronide, periplasmatic
   Ezetimibe Glucuronide [periplasm] + proton [periplasm] -> Ezetimibe Glucuronide [cytosol] + proton [cytosol]

492. beta-glucuronidase reaction product export Ezetimibe, periplasmatic
   Ezetimibe [cytosol] -> Ezetimibe [periplasm]

493. Ezetimibe diffusion extracellular to periplasm
   Ezetimibe [extracellular space] <-> Ezetimibe [periplasm]

494. formaldehyde diffusion extracellular to periplasm
   formaldehyde [extracellular space] <-> formaldehyde [periplasm]

495. Free Diffusion, periplasmatic
   formaldehyde [periplasm] <-> formaldehyde [cytosol]

496. 5-Fluorocytosine diffusion extracellular to periplasm
   5-Fluorocytosine [extracellular space] <-> 5-Fluorocytosine [periplasm]

497. Fe2+ diffusion extracellular to periplasm
   Fe2+ [extracellular space] <-> Fe2+ [periplasm]

498. iron (II) transport via ABC system, periplasmatic
   ATP [cytosol] + Fe2+ [periplasm] + Water [cytosol] -> ADP [cytosol] + Fe2+ [cytosol] + proton [cytosol] + hydrogenphosphate [cytosol]

499. Fe3+ diffusion extracellular to periplasm
   Fe3+ [extracellular space] <-> Fe3+ [periplasm]

500. iron (III) transport via ABC system, periplasmatic, EC 3.6.3.30
   ATP [cytosol] + Fe3+ [periplasm] + Water [cytosol] -> ADP [cytosol] + Fe3+ [cytosol] + proton [cytosol] + hydrogenphosphate [cytosol]

501. iron III transport, periplasmatic
   Fe3+ [periplasm] -> Fe3+ [cytosol]

502. Ferrichrome diffusion extracellular to periplasm
   Ferrichrome [extracellular space] <-> Ferrichrome [periplasm]

503. Ferrichrome transport via ABC module, periplasmatic, EC 3.6.3.34
   ATP [cytosol] + Ferrichrome [periplasm] + Water [cytosol] -> ADP [cytosol] + Ferrichrome [cytosol] + proton [cytosol] + hydrogenphosphate [cytosol]

504. Folate secretion, periplasmatic
   Folate [cytosol] -> Folate [periplasm]

505. Folate diffusion extracellular to periplasm
   Folate [extracellular space] <-> Folate [periplasm]

506. Formate diffusion extracellular to periplasm
   Formate [extracellular space] <-> Formate [periplasm]

507. formate transport in via proton symport, periplasmatic
   Formate [periplasm] + proton [periplasm] <-> Formate [cytosol] + proton [cytosol]

508. D-Fructuronate diffusion extracellular to periplasm
   D-Fructuronate [extracellular space] <-> D-Fructuronate [periplasm]

509. D-fructuronate transport via proton symport, reversible, periplasmatic
   D-Fructuronate [periplasm] + proton [periplasm] <-> D-Fructuronate [cytosol] + proton [cytosol]

510. D-Fructose diffusion extracellular to periplasm
   D-Fructose [extracellular space] <-> D-Fructose [periplasm]

511. D-fructose transport via PEP:Pyr PTS, periplasmatic
   D-Fructose [periplasm] + Phosphoenolpyruvate [cytosol] -> D-Fructose 1-phosphate [cytosol] + Pyruvate [cytosol]

512. L-Fucose 1-phosphate diffusion extracellular to periplasm
   L-Fucose 1-phosphate [extracellular space] <-> L-Fucose 1-phosphate [periplasm]

513. Fucose 1-phosphate transport via phosphate antiport, periplasmatic
   L-Fucose 1-phosphate [periplasm] + 2 hydrogenphosphate [cytosol] <-> L-Fucose 1-phosphate [cytosol] + 2 hydrogenphosphate [periplasm]

514. Fumarate diffusion extracellular to periplasm
   Fumarate [extracellular space] <-> Fumarate [periplasm]

515. Fumarate transport via proton symport (2 H), periplasmatic
   Fumarate [periplasm] + 2 proton [periplasm] -> Fumarate [cytosol] + 2 proton [cytosol]

516. Fumarate transport via diffusion, periplasmatic
   Fumarate [cytosol] <-> Fumarate [periplasm]

517. fumarate irreversible transport via symport, periplasmatic
   Fumarate [periplasm] + proton [periplasm] -> Fumarate [cytosol] + proton [cytosol]

518. fluvstatin-glucuronide diffusion extracellular to periplasm
   fluvstatin-glucuronide [extracellular space] <-> fluvstatin-glucuronide [periplasm]

519. Glucuronate transport in via proton symport fluvstatin-glucuronide, periplasmatic
   fluvstatin-glucuronide [periplasm] + proton [periplasm] -> fluvstatin-glucuronide [cytosol] + proton [cytosol]

520. des-isopropyl-dihydro-fluvastatin-tetranor-glucuronide diffusion extracellular to periplasm
   des-isopropyl-dihydro-fluvastatin-tetranor-glucuronide [extracellular space] <-> des-isopropyl-dihydro-fluvastatin-tetranor-glucuronide [periplasm]

521. Glucuronate transport in via proton symport des-isopropyl-dihydro-fluvastatin-tetranor-glucuronide, periplasmatic
   des-isopropyl-dihydro-fluvastatin-tetranor-glucuronide [periplasm] + proton [periplasm] -> des-isopropyl-dihydro-fluvastatin-tetranor-glucuronide [cytosol] + proton [cytosol]

522. beta-glucuronidase reaction product export des-isopropyl-dihydro-fluvastatin-tetranor, periplasmatic
   des-isopropyl-dihydro-fluvastatin-tetranor [cytosol] -> des-isopropyl-dihydro-fluvastatin-tetranor [periplasm]

523. des-isopropyl-dihydro-fluvastatin-tetranor diffusion extracellular to periplasm
   des-isopropyl-dihydro-fluvastatin-tetranor [extracellular space] <-> des-isopropyl-dihydro-fluvastatin-tetranor [periplasm]

524. beta-glucuronidase reaction product export fluvastatin, periplasmatic
   fluvastatin [cytosol] -> fluvastatin [periplasm]

525. fluvastatin diffusion extracellular to periplasm
   fluvastatin [extracellular space] <-> fluvastatin [periplasm]

526. D-Glucose 6-phosphate diffusion extracellular to periplasm
   D-Glucose 6-phosphate [extracellular space] <-> D-Glucose 6-phosphate [periplasm]

527. Glucose-6-phosphate transport via phosphate antiport, periplasmatic
   D-Glucose 6-phosphate [periplasm] + 2 hydrogenphosphate [cytosol] -> D-Glucose 6-phosphate [cytosol] + 2 hydrogenphosphate [periplasm]

528. D-Galactonate diffusion extracellular to periplasm
   D-Galactonate [extracellular space] <-> D-Galactonate [periplasm]

529. D-galactonate transport via proton symport, reversible, periplasmatic
   D-Galactonate [periplasm] + proton [periplasm] <-> D-Galactonate [cytosol] + proton [cytosol]

530. D-Galactarate diffusion extracellular to periplasm
   D-Galactarate [extracellular space] <-> D-Galactarate [periplasm]

531. galactarate transport in via proton symport, periplasmatic
   D-Galactarate [periplasm] + proton [periplasm] <-> D-Galactarate [cytosol] + proton [cytosol]

532. galactitol diffusion extracellular to periplasm
   galactitol [extracellular space] <-> galactitol [periplasm]

533. Galactitol transport via PEP:Pyr PTS, periplasmatic
   galactitol [periplasm] + Phosphoenolpyruvate [cytosol] -> Galactitol 1-phosphate [cytosol] + Pyruvate [cytosol]

534. galacturonate transport in via proton symport, periplasmatic
   D-Galacturonate [cytosol] + proton [cytosol] <-> D-Galacturonate [periplasm] + proton [periplasm]

535. D-Galacturonate diffusion extracellular to periplasm
   D-Galacturonate [extracellular space] <-> D-Galacturonate [periplasm]

536. D-Galactose diffusion extracellular to periplasm
   D-Galactose [extracellular space] <-> D-Galactose [periplasm]

537. D-galactose transport via ABC system, periplasmatic, EC 3.6.3.17
   ATP [cytosol] + D-Galactose [periplasm] + Water [cytosol] -> ADP [cytosol] + D-Galactose [cytosol] + proton [cytosol] + hydrogenphosphate [cytosol]

538. Galactose Transport (Uniport), periplasmatic
   D-Galactose [periplasm] <-> D-Galactose [cytosol]

539. D-Galactose Transport via Proton Symport, periplasmatic
   D-Galactose [periplasm] + 2 proton [periplasm] -> D-Galactose [cytosol] + 2 proton [cytosol]

540. D-Glucosamine diffusion extracellular to periplasm
   D-Glucosamine [extracellular space] <-> D-Glucosamine [periplasm]

541. D-glucosamine transport via PEP:Pyr PTS, periplasmatic
   D-Glucosamine [periplasm] + Phosphoenolpyruvate [cytosol] -> D-Glucosamine 6-phosphate [cytosol] + Pyruvate [cytosol]

542. gamma-butyrobetaine transport, periplasmatic
   gamma-butyrobetaine [cytosol] -> gamma-butyrobetaine [periplasm]

543. Glycocholate diffusion extracellular to periplasm
   glycocholate [extracellular space] <-> glycocholate [periplasm]

544. glucuronide-conjugate of 3-methoxy-acetaminophen diffusion extracellular to periplasm
   glucuronide-conjugate of 3-methoxy-acetaminophen [extracellular space] <-> glucuronide-conjugate of 3-methoxy-acetaminophen [periplasm]

545. Glucuronate transport in via proton symport glucuronide-conjugate of 3-methoxy-acetaminophen, periplasmatic
   glucuronide-conjugate of 3-methoxy-acetaminophen [periplasm] + proton [periplasm] -> glucuronide-conjugate of 3-methoxy-acetaminophen [cytosol] + proton [cytosol]

546. D-gluconate diffusion extracellular to periplasm
   D-gluconate [extracellular space] <-> D-gluconate [periplasm]

547. D-gluconate transport via proton symport, reversible, periplasmatic
   D-gluconate [periplasm] + proton [periplasm] <-> D-gluconate [cytosol] + proton [cytosol]

548. D-glucarate(2-) diffusion extracellular to periplasm
   D-glucarate(2-) [extracellular space] <-> D-glucarate(2-) [periplasm]

549. glucarate transport in via proton symport, periplasmatic
   D-glucarate(2-) [periplasm] + proton [periplasm] <-> D-glucarate(2-) [cytosol] + proton [cytosol]

550. D-glucuronate diffusion extracellular to periplasm
   D-glucuronate [extracellular space] <-> D-glucuronate [periplasm]

551. glucuronate transport in via proton symport, periplasmatic
   D-glucuronate [periplasm] + proton [periplasm] <-> D-glucuronate [cytosol] + proton [cytosol]

552. D-glucose diffusion extracellular to periplasm
   D-glucose [extracellular space] <-> D-glucose [periplasm]

553. D-glucose transport via ABC system, periplasmatic, EC 3.6.3.17
   ATP [cytosol] + D-glucose [periplasm] + Water [cytosol] -> ADP [cytosol] + D-glucose [cytosol] + proton [cytosol] + hydrogenphosphate [cytosol]

554. D-glucose transport via PEP:Pyr PTS, periplasmatic
   D-glucose [periplasm] + Phosphoenolpyruvate [cytosol] -> D-Glucose 6-phosphate [cytosol] + Pyruvate [cytosol]

555. L-glutamine diffusion extracellular to periplasm
   L-glutamine [extracellular space] <-> L-glutamine [periplasm]

556. L-glutamine transport via ABC system, periplasmatic, EC 3.6.3.21
   ATP [cytosol] + L-glutamine [periplasm] + Water [cytosol] -> ADP [cytosol] + L-glutamine [cytosol] + proton [cytosol] + hydrogenphosphate [cytosol]

557. L-glutamine reversible transport via proton symport, periplasmatic
   L-glutamine [periplasm] + proton [periplasm] <-> L-glutamine [cytosol] + proton [cytosol]

558. Galantamine Glucuronide diffusion extracellular to periplasm
   Galantamine Glucuronide [extracellular space] <-> Galantamine Glucuronide [periplasm]

559. Glucuronate transport in via proton symport Galantamine Glucuronide, periplasmatic
   Galantamine Glucuronide [periplasm] + proton [periplasm] -> Galantamine Glucuronide [cytosol] + proton [cytosol]

560. beta-glucuronidase reaction product export Galantamine, periplasmatic
   Galantamine [cytosol] -> Galantamine [periplasm]

561. Galantamine diffusion extracellular to periplasm
   Galantamine [extracellular space] <-> Galantamine [periplasm]

562. L-glutamate diffusion extracellular to periplasm
   L-glutamate [extracellular space] <-> L-glutamate [periplasm]

563. L-glutamate transport via ABC system, periplasmatic, EC 3.6.3.21
   ATP [cytosol] + L-glutamate [periplasm] + Water [cytosol] -> ADP [cytosol] + L-glutamate [cytosol] + proton [cytosol] + hydrogenphosphate [cytosol]

564. L-glutamate transport in via proton symport, periplasmatic
   L-glutamate [periplasm] + proton [periplasm] -> L-glutamate [cytosol] + proton [cytosol]

565. Major Facilitator (Mfs) Tcdb:2.A.18.6.3, periplasmatic
   L-glutamate [periplasm] + Sodium [periplasm] -> L-glutamate [cytosol] + Sodium [cytosol]

566. Glycyl-L-asparagine diffusion extracellular to periplasm
   Glycyl-L-asparagine [extracellular space] <-> Glycyl-L-asparagine [periplasm]

567. Glycyl-L-asparagine transport via ABC system, periplasmatic
   ATP [cytosol] + Glycyl-L-asparagine [periplasm] + Water [cytosol] -> ADP [cytosol] + Glycyl-L-asparagine [cytosol] + proton [cytosol] + hydrogenphosphate [cytosol]

568. Glycyl-L-aspartate diffusion extracellular to periplasm
   Glycyl-L-aspartate [extracellular space] <-> Glycyl-L-aspartate [periplasm]

569. Glycyl-L-aspartate transport via ABC system, periplasmatic
   ATP [cytosol] + Glycyl-L-aspartate [periplasm] + Water [cytosol] -> ADP [cytosol] + Glycyl-L-aspartate [cytosol] + proton [cytosol] + hydrogenphosphate [cytosol]

570. glycine betaine diffusion extracellular to periplasm
   glycine betaine [extracellular space] <-> glycine betaine [periplasm]

571. Glycine betaine transport via ABC system, periplasmatic
   ATP [cytosol] + glycine betaine [periplasm] + Water [cytosol] -> ADP [cytosol] + glycine betaine [cytosol] + proton [cytosol] + hydrogenphosphate [cytosol]